Glycine, serine, alanine, and threonine metabolism in Mus musculus
Subsystem of Mus musculus (alejandrocs98/masters-thesis), a genome-scale metabolic model of Mus musculus. It holds 48 reactions and 29 genes.

1. Aminoacetone:oxygen oxidoreductase(deaminating)(flavin-containing), EC 1.4.3.21, 1.4.3.4, 1.4.3.6
   Ammonioacetone + H2O + Oxygen => Hydrogen Peroxide + Methylglyoxal + Ammonium  (cytoplasm)
   Genes: Aoc3

2. Choline dehydrogenase (FAD acceptor), mitochondrial, EC 1.1.99.1
   Choline + FAD => Betaine Aldehyde + FADH2  (mitochondrion)
   Genes: Chdh

3. Betaine-aldehyde dehydrogenase, mitochondrial, EC 1.2.1.8
   Betaine Aldehyde + H2O + NAD+ => Glycine Betaine + 2 H+ + NADH  (mitochondrion)

4. Dimethylglycine dehydrogenase, mitochondrial
   N,N-Dimethylglycine + FAD + H2O => FADH2 + Formaldehyde + Sarcosine  (mitochondrion)
   Genes: Dmgdh

5. Glycine hydroxymethyltransferase  reversible  mitochondrial, EC 2.1.2.1
   L-Serine + 5,6,7,8-Tetrahydrofolate <=> Glycine + H2O + 5,10-Methylenetetrahydrofolate  (mitochondrion)
   Genes: Shmt2 or Shmt1

6. 5 aminolevulinate synthase, EC 2.3.1.37
   Glycine + H+ + Succinyl Coenzyme A => 5-Amino-4-Oxopentanoate + CO2 + CoA  (mitochondrion)
   Genes: Alas2 or Gcat or Alas1

7. Glycine cleavage complex  lipoamide   mitochondrial, EC 1.4.4.2
   Glycine + H+ + Lipoamide <=> S-Aminomethyldihydrolipoamide + CO2  (mitochondrion)
   Genes: Amt and Dld and Gldc and Gcsh

8. Glycine cleavage system  lipoamide  irreversible  mitochondrial, EC 2.1.2.10
   S-Aminomethyldihydrolipoamide + 5,6,7,8-Tetrahydrofolate => Dihydrolipoamide + 5,10-Methylenetetrahydrofolate + Ammonium  (mitochondrion)
   Genes: Amt and Dld and Gldc and Gcsh

9. Glycine cleavage complex  lipoamide   mitochondrial, EC 1.8.1.4
   Dihydrolipoamide + NAD+ <=> H+ + Lipoamide + NADH  (mitochondrion)
   Genes: Amt and Dld and Gldc and Gcsh

10. Glycine cleavage complex  lipoylprotein   mitochondrial, EC 1.4.4.2
   Glycine + H+ + Lipoylprotein <=> S-Aminomethyldihydrolipoylprotein + CO2  (mitochondrion)
   Genes: Amt and Dld and Gldc and Gcsh

11. Glycine cleavage complex  lipoylprotein  irreversible  mitochondrial, EC 2.1.2.10
   S-Aminomethyldihydrolipoylprotein + 5,6,7,8-Tetrahydrofolate => Dihydrolipolprotein + 5,10-Methylenetetrahydrofolate + Ammonium  (mitochondrion)
   Genes: Amt and Dld and Gldc and Gcsh

12. Glycine cleavage complex  lipoylprotein   mitochondrial, EC 1.8.1.4
   Dihydrolipolprotein + NAD+ <=> H+ + Lipoylprotein + NADH  (mitochondrion)
   Genes: Amt and Dld and Gldc and Gcsh

13. Glycine C-acetyltransferase, EC 2.3.1.29, 2.3.1.37
   Acetyl Coenzyme A + Glycine <=> L-2-Amino-3-Oxobutanoic Acid + CoA  (mitochondrion)
   Genes: Gcat

14. L-2-amino-3-oxobutanoate decarboxylation, mitochondrial  (spontaneous), EC 1.1.1.381
   L-2-Amino-3-Oxobutanoic Acid + H+ => Ammonioacetone + CO2  (mitochondrion)

15. L-threonine 3-dehydrogenase, mitochondrial, EC 1.1.1.103
   NAD+ + L-Threonine <=> L-2-Amino-3-Oxobutanoic Acid + H+ + NADH  (mitochondrion)
   Genes: Tdh

16. Glycine N-Acyltransferase
   3-Methylbut-2-Enoyl Coenzyme A + Glycine <=> 3-Methylcrotonoylglycine + CoA + H+  (mitochondrion)
   Genes: Glyat

17. Glycine N-Acyltransferase, EC 2.3.1.13
   Glycine + Isovaleryl Coenzyme A <=> Isovalerylglycine + CoA + H+  (mitochondrion)
   Genes: Glyat

18. Glycine N-Acyltransferase
   2-Methylbutanoyl Coenzyme A + Glycine <=> 2-Methylbutyrylglycine + CoA + H+  (mitochondrion)
   Genes: Glyat

19. Glycine N-Acyltransferase
   Glycine + Isobutyryl Coenzyme A <=> Isobutyrylglycine + CoA + H+  (mitochondrion)
   Genes: Glyat

20. Acetylation of Glycine
   Acetyl Coenzyme A + Glycine => Acetyl-Glycine + CoA + H+  (mitochondrion)

21. Formation of Propionyl-Glycine
   Glycine + Propanoyl Coenzyme A <=> CoA + H+ + Propionyl-Glycine  (mitochondrion)
   Genes: Glyat

22. Formation of Tiglylglycine
   2-Methylcrotonoyl Coenzyme A + Glycine <=> CoA + H+ + Tiglyl Glycine  (mitochondrion)
   Genes: Glyat

23. Phosphoglycerate dehydrogenase, EC 1.1.1.95
   3-Phospho-D-Glycerate + NAD+ => 3-Phosphonatooxypyruvate + H+ + NADH  (cytoplasm)
   Genes: Phgdh

24. Phosphoserine transaminase, EC 2.6.1.52
   3-Phosphonatooxypyruvate + L-Glutamate => 2-Oxoglutarate + O-Phospho-L-Serine  (cytoplasm)
   Genes: Psat1

25. Phosphoserine phosphatase (L-serine), EC 3.1.3.3
   H2O + O-Phospho-L-Serine => Orthophosphate + L-Serine  (cytoplasm)
   Genes: Psph

26. L-Serine hydro-lyase, EC 4.3.1.17
   L-Serine => 2-Aminoacrylic Acid + H2O  (cytoplasm)
   Genes: Sds

27. 2-Aminoacrylate hydrolysis, EC 4.3.1.17
   2-Aminoacrylic Acid + H2O => Ammonium + Pyruvate  (cytoplasm)
   Genes: Sds

28. Serine-pyruvate aminotransferase, EC 2.6.1.51
   Pyruvate + L-Serine => L-Alanine + 3-Hydroxypyruvate  (cytoplasm)
   Genes: Agxt

29. Glycine hydroxymethyltransferase, reversible, EC 2.1.2.1
   L-Serine + 5,6,7,8-Tetrahydrofolate <=> Glycine + H2O + 5,10-Methylenetetrahydrofolate  (cytoplasm)
   Genes: Shmt1

30. Glycine N-methyltransferase, EC 2.1.1.156, 2.1.1.162, 2.1.1.20
   S-Adenosyl-L-Methionine + Glycine => S-Adenosyl-L-Homocysteine + H+ + Sarcosine  (cytoplasm)
   Genes: Gnmt

31. N, N-Dimethylglycine:Electron-Transfer Flavoprotein Oxidoreductase (Demethylating)
   Formaldehyde + H+ + NADPH + Sarcosine <=> N,N-Dimethylglycine + H2O + NADP+  (cytoplasm)
   Genes: Pdpr or Dmgdh

32. Formation of Hexanoyl-Glycine
   Glycine + Hexanoyl Coenzyme A (N-C6:0Coenzyme A) => CoA + H+ + Hexanoyl-Glycine  (cytoplasm)
   Genes: Glyat

33. Formation of Suberyl-Glycine
   Glycine + Suberyl Coenzyme A => CoA + H+ + Suberyl-Glycine  (cytoplasm)
   Genes: Glyat

34. Sarcosine oxidase, peroxisomal, EC 1.5.3.1
   H2O + Oxygen + Sarcosine => Formaldehyde + Glycine + Hydrogen Peroxide  (peroxisome)
   Genes: Pipox

35. Glycine oxidase, perixosomal, EC 1.4.3.19, 1.4.3.3
   Glycine + H2O + Oxygen => Glyoxylate + Hydrogen Peroxide + Ammonium  (peroxisome)

36. Serine-pyruvate aminotransferase (irreversible), peroxisomal, EC 2.6.1.51
   Pyruvate + L-Serine => L-Alanine + 3-Hydroxypyruvate  (peroxisome)
   Genes: Agxt

37. Acetylation of Threonine
   Acetyl Coenzyme A + L-Threonine => Acetyl-Threonine + CoA + H+  (mitochondrion)

38. Acetylation of Homoserine
   Acetyl Coenzyme A + L-Homoserine => Acetylhomoserine + CoA + H+  (mitochondrion)

39. Choline dehydrogenase, EC 1.1.1.1
   Choline + NAD+ => Betaine Aldehyde + H+ + NADH  (cytoplasm)
   Genes: Chdh

40. Betaine-aldehyde dehydrogenase, EC 1.2.1.8
   Betaine Aldehyde + H2O + NAD+ <=> Glycine Betaine + 2 H+ + NADH  (cytoplasm)
   Genes: Aldh7a1

41. Betaine-homocysteine S-methyltransferase, EC 2.1.1.5
   Glycine Betaine + L-Homocysteine => N,N-Dimethylglycine + L-Methionine  (cytoplasm)
   Genes: Bhmt2 or Bhmt

42. Betaine-aldehyde dehydrogenase, EC 1.2.1.8
   Betaine Aldehyde + H2O + NADP+ <=> Glycine Betaine + 2 H+ + NADPH  (cytoplasm)
   Genes: Aldh7a1

43. Glycolate oxidase, EC 1.1.3.15
   Glycolate + Oxygen => Glyoxylate + Hydrogen Peroxide  (cytoplasm)
   Genes: Hao1 or Hao2

44. Homoserine kinase, EC 2.7.1.39
   ATP + L-Homoserine => ADP + H+ + O-Phosphonato-L-Homoserine  (cytoplasm)

45. Threonine synthase, EC 4.2.3.1
   H2O + O-Phosphonato-L-Homoserine => Orthophosphate + L-Threonine  (cytoplasm)
   Genes: Thnsl1

46. L-threonine deaminase, EC 4.3.1.19
   L-Threonine => 2-Oxobutanoate + Ammonium  (cytoplasm)
   Genes: Sds or Sdsl

47. 2-Oxobutanoate dehydrogenase, cytosolic
   2-Oxobutanoate + CoA + NAD+ => CO2 + NADH + Propanoyl Coenzyme A  (cytoplasm)

48. Threonine aldolase, EC 4.1.2.48, 4.1.2.5
   L-Threonine => Acetaldehyde + Glycine  (cytoplasm)

Genes: Sds, Aoc3, Alas2, Gcat, Alas1, Bhmt2, Bhmt, Chdh, Dmgdh, Amt, Dld, Gldc, Gcsh, Shmt2, Shmt1, Gnmt, Phgdh, Pipox, Agxt, Aldh7a1, Glyat, Psat1, Psph, Thnsl1, Sdsl, Pdpr, Hao1, Hao2, Tdh